One subsystem of Gut microbiome atlas model msp_0821, a genome-scale metabolic model of [Firmicutes] bacterium CAG:313 (metagenomic species pangenome msp_0821): 19 reactions.
The model file names no subsystems; reactions are grouped by the subsystem or pathway that their identifiers have in BiGG, VMH, KEGG or MetaCyc, so a group may be only a fragment of its pathway.

- ATP + Oxaloacetate + H+ -> ADP + CO2 + Phosphoenolpyruvate in the cytosol. ATP:oxaloacetate carboxy-lyase (transphosphorylating) (EC 4.1.1.49), no gene assigned.
- ADP + Phosphoenolpyruvate -> ATP + Pyruvate in the cytosol. ATP:pyruvate O2-phosphotransferase (EC 2.7.1.40), no gene assigned.
- NADH + Pyruvate + H+ -> NAD + L-Lactate in the cytosol. (S)-Lactate:NAD+ oxidoreductase (EC 1.1.1.27), no gene assigned.
- CoA + Pyruvate + 2 Oxidizedferredoxin -> CO2 + Acetyl-CoA + 2 H+ + 2 Reducedferredoxin in the cytosol. pyruvate:ferredoxin 2-oxidoreductase (CoA-acetylating) (EC 1.2.7.1), no gene assigned.
- 2-Phospho-D-glycerate <-> H2O + Phosphoenolpyruvate in the cytosol. 2-Phospho-D-glycerate hydro-lyase (EC 4.2.1.11), no gene assigned.
- Oxaloacetate + GTP + H+ -> CO2 + GDP + Phosphoenolpyruvate in the cytosol. GTP:oxaloacetate carboxy-lyase (transphosphorylating) (EC 4.1.1.32), no gene assigned.
- Oxaloacetate + H+ + ITP -> CO2 + Phosphoenolpyruvate + IDP in the cytosol. ITP:oxaloacetate carboxy-lyase (transphosphorylating) (EC 4.1.1.32), no gene assigned.
- NAD + Ethanol <-> NADH + H+ + Acetaldehyde in the cytosol. Ethanol:NAD+ oxidoreductase (EC 1.1.1.1, 1.1.1.71), no gene assigned.
- Glucose-1-phosphate <-> D-glucose-6-phosphate in the cytosol. alpha-D-Glucose 1-phosphate 1,6-phosphomutase (EC 5.4.2.2, 5.4.2.5), no gene assigned.
- D-glucose-6-phosphate <-> beta-D-Glucose 6-phosphate in the cytosol. alpha-D-Glucose 6-phosphate ketol-isomerase (EC 5.1.3.15, 5.3.1.9), no gene assigned.
- beta-D-Glucose 6-phosphate <-> D-fructose-6-phosphate in the cytosol. beta-D-Glucose 6-phosphate ketol-isomerase (EC 5.3.1.9), no gene assigned.
- Glyceraldehyde3-phosphate <-> Glycerone-phosphate in the cytosol. D-Glyceraldehyde-3-phosphate ketol-isomerase (EC 5.3.1.1), no gene assigned.
- NAD + Phosphate + Glyceraldehyde3-phosphate <-> NADH + 1,3-Bisphospho-D-glycerate in the cytosol. D-Glyceraldehyde-3-phosphate:NAD+ oxidoreductase(phosphorylating) (EC 1.2.1.12, 1.2.1.13, 1.2.1.59), no gene assigned.
- ADP + 1,3-Bisphospho-D-glycerate -> ATP + H+ + 3-Phosphoglycerate in the cytosol. ATP:3-phospho-D-glycerate 1-phosphotransferase (EC 2.7.2.3), no gene assigned.
- 2-Phospho-D-glycerate <-> 3-Phosphoglycerate in the cytosol. 2-Phospho-D-glycerate 2,3-phosphomutase (EC 5.4.2.1, 5.4.2.4), no gene assigned.
- D-Glucose <-> beta-D-Glucose in the cytosol. alpha-D-Glucose 1-epimerase (EC 5.1.3.3), no gene assigned.
- ATP + beta-D-Glucose -> ADP + beta-D-Glucose 6-phosphate in the cytosol. ATP:D-glucose 6-phosphotransferase (EC 2.7.1.1, 2.7.1.2), no gene assigned.
- H2O + Arbutin-6P -> Quinol + beta-D-Glucose 6-phosphate in the cytosol. Arbutin 6-phosphate glucohydrolase (EC 3.2.1.86), no gene assigned.
- H2O + Salicin-6P -> beta-D-Glucose 6-phosphate + Saligenin in the cytosol. Salicin 6-phosphate glucohydrolase (EC 3.2.1.86), no gene assigned.

Subsystem: Glycolysis / Gluconeogenesis